Pathway: Degradation of aromatic compounds - Synechocystis sp. PCC 6803
KEGG pathway syz01220
Organism: Synechocystis sp. PCC 6803 (Prokaryotes > Bacteria > Cyanobacteriota > Synechocystis)
The steps and any description are KEGG's general ones. This genome's genes are matched to them by orthology.
Class: Pathway map

[Reactions]
  Phenol => 4-Hydroxybenzoate. 4-Hydroxybenzoate <=> Phenol + CO2 (R01238, EC 4.1.1.61). Catalysed by flavin prenyltransferase: ubiX (MYO_11820).
  6-Hydroxyhexanoic acid => Adipate semialdehyde. 6-Hydroxyhexanoic acid + NADP+ <=> Adipate semialdehyde + NADPH + H+ (R05231, EC 1.1.1.2). Catalysed by alcohol dehydrogenase (NADP+): MYO_118450.
  1-Hydroxymethylnaphthalene => 1-Naphthaldehyde. 1-Hydroxymethylnaphthalene + NAD+ <=> 1-Naphthaldehyde + NADH + H+ (R06917, EC 1.1.1.1). Catalysed by S-(hydroxymethyl)glutathione dehydrogenase / alcohol dehydrogenase: MYO_15950.
  (2-Naphthyl)methanol => 2-Naphthaldehyde. (2-Naphthyl)methanol + NAD+ <=> 2-Naphthaldehyde + NADH + H+ (R06927, EC 1.1.1.1). Catalysed by S-(hydroxymethyl)glutathione dehydrogenase / alcohol dehydrogenase: MYO_15950.
